Fatty acid biosynthesis - Chryseobacterium sp. Y16C
KEGG pathway chrt00061
Organism: Chryseobacterium sp. Y16C (Prokaryotes > Bacteria > Bacteroidota > Chryseobacterium)
Projected from a reference pathway through KEGG orthologs, so not all of it need apply to this organism.
Only part of this genome's gene assignments is listed here.
Class: Metabolism > Lipid metabolism

Reactions
* Acetyl-CoA <=> Malonyl-CoA. ATP + Acetyl-CoA + HCO3- <=> ADP + Orthophosphate + Malonyl-CoA (R00742, EC 6.4.1.2). Catalysed by acetyl-CoA carboxylase, biotin carboxylase subunit: accC (MKS83_11090); acetyl-CoA carboxylase carboxyl transferase subunit beta: accD (MKS83_13875); acetyl-CoA carboxylase biotin carboxyl carrier protein: accB (MKS83_11085).
* Malonyl-CoA => Malonyl-[acyl-carrier protein]. Malonyl-CoA + Acyl-carrier protein <=> CoA + Malonyl-[acyl-carrier protein] (R01626, EC 2.3.1.39). Catalysed by [acyl-carrier-protein] S-malonyltransferase: fabD (MKS83_12625).
* Octadecanoyl-[acyl-carrier protein] => Oleoyl-[acyl-carrier protein]. Octadecanoyl-[acyl-carrier protein] + 2 Reduced ferredoxin + Oxygen + 2 H+ <=> Oleoyl-[acyl-carrier protein] + 2 Oxidized ferredoxin + 2 H2O (R03370, EC 1.14.19.2). Catalysed by acyl-[acyl-carrier protein] desaturase: MKS83_02285.
* Hexadecanoyl-[acp] => Hexadecenoyl-[acyl-carrier protein]. Hexadecanoyl-[acp] + 2 Reduced ferredoxin + Oxygen + 2 H+ <=> Hexadecenoyl-[acyl-carrier protein] + 2 Oxidized ferredoxin + 2 H2O (R08161, EC 1.14.19.2). Catalysed by acyl-[acyl-carrier protein] desaturase: MKS83_02285.
